One subsystem of AGORA2 Enterococcus faecalis T2, a genome-scale metabolic model of Enterococcus faecalis T2, version 2.01: 5 reactions and 10 genes.

1. O-Acylcarnitine acylhydrolase
   H2O + O-Acylcarnitine <-> R total + L-Carnitine + H+  (cytosol)
   Genes: EFBG_RS19100 or WP_002355326.1

2. Acetyl Coenzyme A Carboxylase, EC 6.4.1.2
   Acetyl-CoA + ATP + Bicarbonate -> ADP + H+ + Malonyl-CoA + phosphate  (cytosol)
   Genes: EFBG_RS13960

3. Malonyl Coenzyme A-Acp Transacylase, EC 2.3.1.85
   acyl carrier protein + Malonyl-CoA <-> CoA + Malonyl-[acyl-carrier protein]  (cytosol)
   Genes: EFBG_RS15265 or WP_002359380.1

4. Acetyl Coenzyme A Acp Transacylase, EC 2.3.1.38
   acyl carrier protein + Acetyl-CoA <-> Acetyl-ACP + CoA  (cytosol)
   Genes: EFBG_RS15250 and (EFBG_RS08520 or EFBG_RS15275)

5. Palmitoyl-CoA:retinol O-acyltransferase
   O2 + Palmitoyl-CoA (n-C16:0CoA) + All-trans-Retinol -> Retinyl Palmitate + CoA + H2O  (cytosol)
   Genes: WP_002355836.1 or EFBG_RS11525

Genes: EFBG_RS19100, WP_002355326.1, EFBG_RS13960, EFBG_RS15250, EFBG_RS08520, EFBG_RS15275, EFBG_RS15265, WP_002359380.1, WP_002355836.1, EFBG_RS11525

Subsystem: Fatty acid oxidation